L-ascorbate biosynthesis VI (engineered pathway) in Stanieria cyanosphaera
Subsystem of Stanieria-Cyanosphaera (paromita98/RECONSTRUCTION-OF-GENOME-SCALE-METABOLIC-MODEL), a genome-scale metabolic model of Stanieria cyanosphaera. It holds 5 reactions and 1 gene.

1. D-Glucono-1,5-lactone lactonohydrolase, EC 3.1.1.17, 3.1.1.18
   H2O + Gluconolactone -> H+ + GLCN  (cytosol)
   Genes: NC_019748_1_1670063_1670905
   KEGG R01519; MetaNetX MNXR107037

2. L-Arabinono-1,5-lactone lactonohydrolase, EC 3.1.1.17, 3.1.1.18
   H2O + L-Arabinono-1,5-lactone -> H+ + L-Arabinonate  (cytosol)
   Genes: NC_019748_1_1670063_1670905

3. L-Gulono-1,4-lactone lactonohydrolase, EC 3.1.1.17, 3.1.1.18
   H2O + L-Gulonolactone <-> H+ + Gulonate  (cytosol)
   Genes: NC_019748_1_1670063_1670905
   KEGG R02933; MetaNetX MNXR100250

4. epsilon-Caprolactone lactonohydrolase, EC 3.1.1.17, 3.1.1.18
   H2O + 2-Oxepanone -> H+ + 6-Hydroxyhexanoate  (cytosol)
   Genes: NC_019748_1_1670063_1670905
   KEGG R03751; MetaNetX MNXR108397

5. L-Dehydroascorbate lactonohydrolase, EC 3.1.1.17, 3.1.1.18
   H2O + Dehydroascorbate -> 2,3-Dioxo-L-gulonate  (cytosol)
   Genes: NC_019748_1_1670063_1670905
   KEGG R04785; MetaNetX MNXR97151